One subsystem of Acidaminococcus intestini RyC MR95 (petemeng/metagenomics-best-practices), a genome-scale metabolic model of Acidaminococcus intestini: 10 reactions and 5 genes.
The model file names no subsystems; reactions are grouped by the subsystem or pathway that their identifiers have in BiGG, VMH, KEGG or MetaCyc, so a group may be only a fragment of its pathway.

reaction | equation | compartment | EC | gene rule | PMID
Acetyl Coenzyme A C-Acetyltransferase | 2 Acetyl-CoA <=> Acetoacetyl-CoA + Coenzyme A | cytosol | 2.3.1.9 | 568816.8.peg.709 or 568816.8.peg.437 or 568816.8.peg.709 or 568816.8.peg.437 | -
acetyl-CoA C-acyltransferase (butanoyl-CoA) (r) | Acetyl-CoA + Butanoyl-CoA <=> 3-Oxohexanoyl-CoA + Coenzyme A | cytosol | 2.3.1.16 | 568816.8.peg.709 or 568816.8.peg.437 or 568816.8.peg.709 or 568816.8.peg.437 | -
acetyl-CoA C-acyltransferase (hexanoyl-CoA) (r) | Acetyl-CoA + Hexanoyl-CoA (n-C6:0CoA) <=> 3-Oxooctanoyl-CoA + Coenzyme A | cytosol | 2.3.1.16 | 568816.8.peg.709 or 568816.8.peg.437 | -
acetyl-CoA C-acyltransferase (octanoyl-CoA) (r) | Acetyl-CoA + Octanoyl-CoA (n-C8:0CoA) <=> 3-Oxodecanoyl-CoA + Coenzyme A | cytosol | 2.3.1.16 | 568816.8.peg.709 or 568816.8.peg.437 | -
acetyl-CoA C-acyltransferase (decanoyl-CoA) (r) | Acetyl-CoA + Decanoyl-CoA (n-C10:0CoA) <=> 3-Oxododecanoyl-CoA + Coenzyme A | cytosol | 2.3.1.16 | 568816.8.peg.709 or 568816.8.peg.437 | -
acetyl-CoA C-acyltransferase (dodecanoyl-CoA) (r) | Acetyl-CoA + Dodecanoyl-CoA (n-C12:0CoA) <=> 3-Oxotetradecanoyl-CoA + Coenzyme A | cytosol | 2.3.1.16 | 568816.8.peg.709 or 568816.8.peg.437 | -
acetyl-CoA C-acyltransferase (tetradecanoyl-CoA) (r) | Acetyl-CoA + Tetradecanoyl-CoA (n-C14:0CoA) <=> 3-oxopalmitoyl-CoA(4-) + Coenzyme A | cytosol | 2.3.1.16 | 568816.8.peg.709 or 568816.8.peg.437 | -
Acetyl Coenzyme A Acp Transacylase | acyl carrier protein + Acetyl-CoA <=> Acetyl-ACP + Coenzyme A | cytosol | 2.3.1.38 | 568816.8.peg.1605 and 568816.8.peg.1600 | -
beta-ketoacyl-ACP synthase | Acetyl-ACP + proton + Malonyl-[acyl-carrier protein] => acyl carrier protein + Acetoacetyl-ACP + Carbon dioxide | cytosol | 2.3.1.41 | 568816.8.peg.1605 and 568816.8.peg.1600 | -
Malonyl Coenzyme A-Acp Transacylase | acyl carrier protein + Malonyl-CoA <=> Coenzyme A + Malonyl-[acyl-carrier protein] | cytosol | 2.3.1.85 | 568816.8.peg.1604 | -

Genes: 568816.8.peg.709, 568816.8.peg.437, 568816.8.peg.1605, 568816.8.peg.1600, 568816.8.peg.1604

Subsystem: Membrane Lipid Metabolism